Unassigned in Staphylococcus aureus subsp aureus VRS2
Subsystem of AGORA2 Staphylococcus aureus subsp aureus VRS2, a genome-scale metabolic model of Staphylococcus aureus subsp aureus VRS2, version 2.01. It holds 5 reactions and 4 genes.

1. Propanoate:CoA ligase (AMP-forming) irreversible
   ATP + proton + Propionate => Propinol adenylate + Diphosphate  (cytosol)
   Genes: MQC_RS13895

2. Propinol Adenylate:Coa Ligase (AMP-Forming) Ec:6.2.1.17 Ec:6.2.1.1
   Propinol adenylate + Coenzyme A <=> AMP + proton + Propanoyl-CoA  (cytosol)
   Genes: MQC_RS13895

3. ATP:(R)-Glycerate 3-Phosphotransferase Ec:2.7.1.31
   ATP + D-glycerate => 3-Phospho-D-glycerate + ADP + proton  (cytosol)
   Genes: MQC_RS17115 or MQC_RS09035

4. Isocitrate:NADP+ Oxidoreductase (Decarboxylating) Ec:1.1.1.42
   Isocitrate + Nicotinamide adenine dinucleotide phosphate <=> oxalatosuccinate(3-) + proton + Nicotinamide adenine dinucleotide phosphate - reduced  (cytosol)
   Genes: MQC_RS13705

5. Oxalosuccinate:NADP+ Oxidoreductase (Decarboxylating) Ec:1.1.1.42
   oxalatosuccinate(3-) + proton => 2-Oxoglutarate + Carbon dioxide  (cytosol)
   Genes: MQC_RS13705